One subsystem of Pseudomonas_E_sp__S8_bc07__testmultiplegenomes_RAST_fbamodel_SEED_model (TheMEMOLab/SalmonMicrobialGenomeAtlas_SMGA), a genome-scale metabolic model of an organism or community that the file does not name: 4 reactions and 5 genes.
The model file names no subsystems; reactions are grouped by the subsystem or pathway that their identifiers have in BiGG, VMH, KEGG or MetaCyc, so a group may be only a fragment of its pathway.

1. 5 demethylubiquinone 8 methyltransferase, EC 2.1.1.64
   S-Adenosyl-L-methionine + 2-Octaprenyl-3-methyl-5-hydroxy-6-methoxy-1,4-benzoquinol <-> S-Adenosyl-homocysteine + H+ + Ubiquinol-8  (cytosol_0)
   Genes: Pseudomonas_E_sp._S8_bc07__testmultiplegenomes.RAST.CDS.6570

2. 2-Octaprenyl-6-methoxy-benzoquinol methylase, EC 2.1.1.201
   S-Adenosyl-L-methionine + 2-Octaprenyl-6-methoxy-1,4-benzoquinol <-> S-Adenosyl-homocysteine + H+ + 2-Octaprenyl3-methyl-6-methoxy- 1,4-benzoquinol  (cytosol_0)
   Genes: Pseudomonas_E_sp._S8_bc07__testmultiplegenomes.RAST.CDS.4041

3. GTP 7,8-8,9-dihydrolase, EC 3.5.4.16
   H2O + GTP -> Formate + H+ + 7,8-Dihydroneopterin 3'-triphosphate  (cytosol_0)
   Genes: Pseudomonas_E_sp._S8_bc07__testmultiplegenomes.RAST.CDS.4587 or (Pseudomonas_E_sp._S8_bc07__testmultiplegenomes.RAST.CDS.2483 or Pseudomonas_E_sp._S8_bc07__testmultiplegenomes.RAST.CDS.3463)

4. 1,4-dihydroxy-2-naphthoate octaprenyltransferase, EC 2.5.1.74
   Farnesylfarnesylgeraniol + 1-4-Dihydroxy-2-naphthoate -> CO2 + 2-Demethylmenaquinol 8 + PPi  (cytosol_0)
   Genes: unknown gene

Subsystem: superpathway of chorismate metabolism